Core_model_1_0_0_alpha (Subasree514/Flux_Simulations): L-isoleucine biosynthesis IV
Organism: an organism or community that the file does not name
5 reactions.

1. ACETOOHBUTSYN-RXN:Acetolactate synthase (ACETOOHBUTSYN_RXN_p), EC 2.2.1.6
   2-OXOBUTANOATE + H+ + Pyruvate => 2-ACETO-2-HYDROXY-BUTYRATE + CARBON-DIOXIDE  (plastid)

2. ACETOOHBUTREDUCTOISOM-RXN:Ketol-acid reductoisomerase (ACETOOHBUTREDUCTOISOM_RXN_p), EC 1.1.1.86
   2-ACETO-2-HYDROXY-BUTYRATE + NADPH + H+ => 1-KETO-2-METHYLVALERATE + NADP  (plastid)

3. DIHYDROXYMETVALDEHYDRAT-RXN:Dihydroxy-acid dehydratase (DIHYDROXYMETVALDEHYDRAT_RXN_p), EC 4.2.1.9
   1-KETO-2-METHYLVALERATE => 2-KETO-3-METHYL-VALERATE + H2O  (plastid)

4. BRANCHED-CHAINAMINOTRANSFERILEU-RXN:Branched-chain amino acid aminotransferase (BRANCHED_CHAINAMINOTRANSFERILEU_RXN_p), EC 2.6.1.42
   2-KETOGLUTARATE + L-Isoleucine <=> 2-KETO-3-METHYL-VALERATE + L-Glutamate  (plastid)

5. BRANCHED-CHAINAMINOTRANSFERILEU-RXN:Branched-chain amino acid aminotransferase (BRANCHED_CHAINAMINOTRANSFERILEU_RXN_m), EC 2.6.1.42
   2-KETOGLUTARATE + L-Isoleucine <=> 2-KETO-3-METHYL-VALERATE + L-Glutamate  (mitochondrion)